2702.454 (emmamglass/bacterialvaginosis_interactions): Phenylalanine, tyrosine and tryptophan biosynthesis
Organism: Gardnerella vaginalis
14 reactions and 13 genes.
The model file names no subsystems; reactions are grouped by the subsystem or pathway that their identifiers have in BiGG, VMH, KEGG or MetaCyc, so a group may be only a fragment of its pathway.
Gene identifiers with a prefix, such as gvg:HMPREF0421_21086, appear to be sequence matches in KEGG and can belong to other species.

- Shikimate + ATP ⇌ 3-phosphoshikimate + ADP + H+ in the cytosol. ATP:shikimate 3-phosphotransferase (EC 2.7.1.71), encoded by gvg:HMPREF0421_21086.
- Phosphoenolpyruvate + 3-phosphoshikimate → Phosphate + 5-O--1-Carboxyvinyl-3-phosphoshikimate in the cytosol. 3-Phosphoshikimate 1-Carboxyvinyltransferase (EC 2.5.1.19), encoded by gvg:HMPREF0421_20573.
- 5-O--1-Carboxyvinyl-3-phosphoshikimate → Phosphate + Chorismate in the cytosol. Chorismate Synthase (EC 4.2.3.5), encoded by gvh:HMPREF9231_0449.
- Chorismate → Prephenate in the cytosol. Chorismate Mutase (EC 5.4.99.5), encoded by gvh:HMPREF9231_1339 or gvg:HMPREF0421_21122.
- Prephenate + NAD → p-hydroxyphenylpyruvate + NADH + CO2 in the cytosol. Prephenate Dehydrogenase (EC 1.3.1.12), encoded by gvh:HMPREF9231_0416.
- H+ + Prephenate → H2O + CO2 + Phenylpyruvate in the cytosol. Prephenate Dehydratase (EC 4.2.1.51, 4.2.1.91), encoded by bbay:A4V04_08065 or vbr:A6E01_16510 or gvg:HMPREF0421_21122.
- Pretyrosine + H+ → H2O + CO2 + L-Phenylalanine in the cytosol. L-Arogenate hydro-lyase (decarboxylating) (EC 4.2.1.51, 4.2.1.91), encoded by bbay:A4V04_08065 or vbr:A6E01_16510 or gvg:HMPREF0421_21122.
- NADP + Shikimate ⇌ 3-Dehydroshikimate + NADPH + H+ in the cytosol. Shikimate 5-Dehydrogenase (EC 1.1.1.25, 1.1.1.282), encoded by ptp:RCA23_c30470 or gvg:HMPREF0421_20764.
- 5-Dehydroquinate ⇌ H2O + 3-Dehydroshikimate in the cytosol. 3-DEHYDROQUINATE-DEHYDRATASE-RXN (EC 4.2.1.10), encoded by gvg:HMPREF0421_21085.
- D-Erythrose4-phosphate + H2O + Phosphoenolpyruvate → Phosphate + DAHP in the cytosol. Dahpsyn-Rxn.N (EC 2.5.1.54, 4.1.2.15), encoded by gvg:HMPREF0421_20347.
- DAHP → 5-Dehydroquinate + Phosphate in the cytosol. 3-Dehydroquinate-Synthase-Rxn.D (EC 4.2.3.4), encoded by gvg:HMPREF0421_21086.
- Anthranilate + PRPP → N-5-phosphoribosyl-anthranilate + PPi + H+ in the cytosol. ANPRT (EC 2.4.2.18), encoded by daa:AKL17_1428.
- N-5-phosphoribosyl-anthranilate ⇌ 1-(2-carboxyphenylamino)-1-deoxyribulose 5-phosphate in the cytosol. N-(5-Phospho-beta-D-ribosyl)anthranilate ketol-isomerase (EC 5.3.1.24), no gene assigned.
- 1-(2-carboxyphenylamino)-1-deoxyribulose 5-phosphate + H+ → Indoleglycerol phosphate + H2O + CO2 in the cytosol. 1-(2-Carboxyphenylamino)-1-Deoxy-D-Ribulose-5-Phosphate Carboxy-Lyase(Cyclizing) (EC 4.1.1.48), no gene assigned.

Genes: gvh:HMPREF9231_0416, gvh:HMPREF9231_0449, gvg:HMPREF0421_21086, bbay:A4V04_08065, vbr:A6E01_16510, gvg:HMPREF0421_21122, ptp:RCA23_c30470, gvg:HMPREF0421_20764, gvh:HMPREF9231_1339, gvg:HMPREF0421_20347, daa:AKL17_1428, gvg:HMPREF0421_21085, gvg:HMPREF0421_20573